Pathway: Metabolic pathways - Bradyrhizobium japonicum USDA 6 (part 3 of 6)
KEGG pathway bju01100
Organism: Bradyrhizobium japonicum USDA 6 (Prokaryotes > Bacteria > Alphaproteobacteria > Bradyrhizobium)
Genes are placed on KEGG's reference pathway by orthology. The organism may not use every step.
Only part of this genome's gene assignments is listed here.

Cobalamin biosynthesis, anaerobic, uroporphyrinogen III => sirohydrochlorin => cobyrinate a,c-diamide (module M00924, partly present):
10. Cobalt-dihydro-precorrin 6 <=> Cobalt-precorrin 7. Cobalt-dihydro-precorrin 6 + S-Adenosyl-L-methionine <=> Cobalt-precorrin 7 + S-Adenosyl-L-homocysteine + CO2 (R07774, EC 2.1.1.196). Catalysed by precorrin-6B C5,15-methyltransferase / cobalt-precorrin-6B C5,C15-methyltransferase: BJ6T_64810.
11. Cobalt-precorrin 7 <=> Cobalt-precorrin 8. Cobalt-precorrin 7 + S-Adenosyl-L-methionine <=> Cobalt-precorrin 8 + S-Adenosyl-L-homocysteine (R07775, EC 2.1.1.289). Catalysed by precorrin-6B C5,15-methyltransferase / cobalt-precorrin-6B C5,C15-methyltransferase: BJ6T_64810.
12. Cobalt-precorrin 8 <=> Cobyrinate (R05814, EC 5.4.99.60). Catalysed by precorrin-8X/cobalt-precorrin-8 methylmutase: BJ6T_64850.
13. Cobyrinate <=> Cob(II)yrinate a,c diamide. Cobyrinate + 2 L-Glutamine + 2 ATP + 2 H2O <=> Cob(II)yrinate a,c diamide + 2 L-Glutamate + 2 ADP + 2 Orthophosphate (R05815, EC 6.3.5.11). Catalysed by cobyrinic acid a,c-diamide synthase: BJ6T_64780.

Heme biosynthesis, plants and bacteria, glutamate => heme (module M00121, partly present):
1. L-Glutamate <=> L-Glutamyl-tRNA(Glu). tRNA(Glu) + L-Glutamate + ATP <=> L-Glutamyl-tRNA(Glu) + Diphosphate + AMP (R05578, EC 6.1.1.17). Catalysed by glutamyl-tRNA synthetase: BJ6T_48730.
2. L-Glutamyl-tRNA(Glu) <=> (S)-4-Amino-5-oxopentanoate. Reaction R04109.
3. (S)-4-Amino-5-oxopentanoate <=> 5-Aminolevulinate. 5-Aminolevulinate <=> (S)-4-Amino-5-oxopentanoate (R02272, EC 5.4.3.8). Catalysed by glutamate-1-semialdehyde 2,1-aminomutase: BJ6T_27930.
4. 5-Aminolevulinate <=> Porphobilinogen. 2 5-Aminolevulinate <=> Porphobilinogen + 2 H2O (R00036, EC 4.2.1.24). Catalysed by porphobilinogen synthase: hemB (BJ6T_46720).
5. Porphobilinogen <=> Hydroxymethylbilane. 4 Porphobilinogen + H2O <=> Hydroxymethylbilane + 4 Ammonia (R00084, EC 2.5.1.61). Catalysed by hydroxymethylbilane synthase: hemC (BJ6T_74380).
6. Hydroxymethylbilane <=> Uroporphyrinogen III. Hydroxymethylbilane <=> Uroporphyrinogen III + H2O (R03165, EC 4.2.1.75). Catalysed by uroporphyrinogen-III synthase: BJ6T_05370, BJ6T_37470.
7. Uroporphyrinogen III <=> Coproporphyrinogen III. Uroporphyrinogen III <=> Coproporphyrinogen III + 4 CO2 (R03197, EC 4.1.1.37). Catalysed by uroporphyrinogen decarboxylase: hemE (BJ6T_74370).
8. Coproporphyrinogen III <=> Protoporphyrinogen IX. Coproporphyrinogen III + Oxygen <=> Protoporphyrinogen IX + 2 CO2 + 2 H2O (R03220, EC 1.3.3.3). Catalysed by coproporphyrinogen III oxidase: hemF (BJ6T_73460). Alternatively: Coproporphyrinogen III + 2 S-Adenosyl-L-methionine <=> Protoporphyrinogen IX + 2 CO2 + 2 L-Methionine + 2 5'-Deoxyadenosine (R06895, EC 1.3.98.3). Catalysed by oxygen-independent coproporphyrinogen III oxidase: hemN (BJ6T_23280), hemN (BJ6T_78460).
9. Protoporphyrinogen IX <=> Protoporphyrin. Protoporphyrinogen IX + 3 Acceptor <=> Protoporphyrin + 3 Reduced acceptor (R12605, EC 1.3.99.-). Catalysed by protoporphyrinogen IX oxidase: BJ6T_06040.
10. Protoporphyrin <=> Heme. Protoporphyrin + Fe2+ <=> Heme + 2 H+ (R00310, EC 4.98.1.1). Catalysed by protoporphyrin/coproporphyrin ferrochelatase: hemH (BJ6T_16250).

Photorespiration (module M00532, partly present):
1. D-Ribulose 1,5-bisphosphate <=> 2-Phosphoglycolate + 3-Phospho-D-glycerate. D-Ribulose 1,5-bisphosphate + Oxygen <=> 3-Phospho-D-glycerate + 2-Phosphoglycolate (R03140, EC 4.1.1.39). Catalysed by ribulose-bisphosphate carboxylase large chain: BJ6T_72230; ribulose-bisphosphate carboxylase small chain: BJ6T_72220.
2. 2-Phosphoglycolate <=> Glycolate. 2-Phosphoglycolate + H2O <=> Glycolate + Orthophosphate (R01334, EC 3.1.3.18). Catalysed by phosphoglycolate phosphatase: BJ6T_45650, BJ6T_50190, BJ6T_61280.
3. Glycolate + Oxygen <=> Glyoxylate + Hydrogen peroxide (R00475, EC 1.1.3.15). Catalysed by glycolate dehydrogenase FAD-linked subunit: BJ6T_17460; glycolate dehydrogenase FAD-binding subunit: BJ6T_17500; glycolate dehydrogenase iron-sulfur subunit: BJ6T_17510.
4. Hydrogen peroxide => Oxygen. 2 Hydrogen peroxide <=> Oxygen + 2 H2O (R00009, EC 1.11.1.6). Catalysed by catalase: BJ6T_12010, BJ6T_62510, BJ6T_63010.
5. From the product of step 3: Glyoxylate + L-Glutamate <=> 2-Oxoglutarate + Glycine. Glycine + 2-Oxoglutarate <=> Glyoxylate + L-Glutamate (R00372, EC 2.6.1.44, 2.6.1.-). Catalysed by alanine-glyoxylate transaminase / serine-glyoxylate transaminase / serine-pyruvate transaminase: BJ6T_03300, BJ6T_36640, BJ6T_36660; 2-aminoadipate transaminase: BJ6T_71910, BJ6T_77140.
- Alternative to step 5: Glyoxylate <=> Glycine. L-Alanine + Glyoxylate <=> Pyruvate + Glycine (R00369, EC 2.6.1.44, 2.6.1.-). Catalysed by alanine-glyoxylate transaminase / serine-glyoxylate transaminase / serine-pyruvate transaminase: BJ6T_03300, BJ6T_36640, BJ6T_36660; 2-aminoadipate transaminase: BJ6T_71910, BJ6T_77140.
6. Glycine <=> L-Serine. 5,10-Methylenetetrahydrofolate + Glycine + H2O <=> Tetrahydrofolate + L-Serine (R00945, EC 2.1.2.1). Catalysed by glycine hydroxymethyltransferase: BJ6T_46770.
7. L-Serine + Glyoxylate <=> Hydroxypyruvate + Glycine (R00588, EC 2.6.1.45). Catalysed by alanine-glyoxylate transaminase / serine-glyoxylate transaminase / serine-pyruvate transaminase: BJ6T_03300, BJ6T_36640, BJ6T_36660.
8. Hydroxypyruvate <=> D-Glycerate. D-Glycerate + NAD+ <=> Hydroxypyruvate + NADH + H+ (R01388, EC 1.1.1.26, 1.1.1.81). Catalysed by glyoxylate reductase: BJ6T_07700; glyoxylate/hydroxypyruvate reductase: BJ6T_22390, BJ6T_27120. Alternatively: D-Glycerate + NADP+ <=> Hydroxypyruvate + NADPH + H+ (R01392, EC 1.1.1.79, 1.1.1.81). Catalysed by glyoxylate/hydroxypyruvate reductase: BJ6T_22390, BJ6T_27120.
9. D-Glycerate <=> 3-Phospho-D-glycerate. Reaction R01514.
10. From the product of step 7: Glycine <=> Ammonia. Reaction R01221 (BJ6T_39820, BJ6T_04180, BJ6T_49340, BJ6T_39840, BJ6T_39830), as in step 4 of module M00621.

Pentose phosphate pathway (Pentose phosphate cycle) (module M00004, partly present):
1. beta-D-Glucose 6-phosphate <=> D-Glucono-1,5-lactone 6-phosphate. Reaction R02736 or R10907.
2. D-Glucono-1,5-lactone 6-phosphate <=> 6-Phospho-D-gluconate. D-Glucono-1,5-lactone 6-phosphate + H2O <=> 6-Phospho-D-gluconate (R02035, EC 3.1.1.31). Catalysed by 6-phosphogluconolactonase: BJ6T_26590; 6-phosphogluconolactonase: BJ6T_03250.
3. 6-Phospho-D-gluconate <=> D-Ribulose 5-phosphate. Reaction R01528 or R10221.
4. D-Ribulose 5-phosphate <=> D-Xylulose 5-phosphate. Reaction R01529 (BJ6T_40520, BJ6T_72200), as in step 13 of module M00165.
5. From the product of step 3: D-Ribulose 5-phosphate <=> D-Ribose 5-phosphate. Reaction R01056 (BJ6T_61270, BJ6T_57560), as in step 12 of module M00165.
6. D-Ribose 5-phosphate + D-Xylulose 5-phosphate <=> Sedoheptulose 7-phosphate + D-Glyceraldehyde 3-phosphate. Reaction R01641 (BJ6T_72250, BJ6T_76830, BJ6T_76840, BJ6T_83190), as in step 11 of module M00165.
7. Sedoheptulose 7-phosphate + D-Glyceraldehyde 3-phosphate <=> D-Erythrose 4-phosphate + D-Fructose 6-phosphate. Reaction R08575 (BJ6T_26620), as in step 9 of module M00165.
8. D-Erythrose 4-phosphate + D-Xylulose 5-phosphate <=> D-Fructose 6-phosphate + D-Glyceraldehyde 3-phosphate. Reaction R01067 (BJ6T_72250, BJ6T_76830, BJ6T_76840, BJ6T_83190), as in step 7 of module M00165.
9. D-Fructose 6-phosphate <=> alpha-D-Glucose 6-phosphate. Reaction R13199 (BJ6T_26620), as in step 2 of module M00001.
10. alpha-D-Glucose 6-phosphate <=> beta-D-Glucose 6-phosphate (R02739, EC 5.3.1.9). Catalysed by transaldolase / glucose-6-phosphate isomerase: BJ6T_26620.

Methionine biosynthesis, aspartate => homoserine => methionine (module M00017, partly present):
1. L-Aspartate <=> 4-Phospho-L-aspartate. Reaction R00480 (BJ6T_02270, BJ6T_32080, BJ6T_71290), as in step 1 of module M00016.
2. 4-Phospho-L-aspartate <=> L-Aspartate 4-semialdehyde. Reaction R02291 (BJ6T_04700, BJ6T_50370), as in step 2 of module M00016.
3. L-Aspartate 4-semialdehyde <=> L-Homoserine. L-Homoserine + NAD+ <=> L-Aspartate 4-semialdehyde + NADH + H+ (R01773, EC 1.1.1.3). Catalysed by homoserine dehydrogenase: BJ6T_54490. Alternatively: L-Homoserine + NADP+ <=> L-Aspartate 4-semialdehyde + NADPH + H+ (R01775, EC 1.1.1.3). Catalysed by homoserine dehydrogenase: BJ6T_54490.
4. L-Homoserine <=> O-Succinyl-L-homoserine. Succinyl-CoA + L-Homoserine <=> CoA + O-Succinyl-L-homoserine (R01777, EC 2.3.1.46). Catalysed by homoserine O-acetyltransferase/O-succinyltransferase: BJ6T_15030, BJ6T_27470, BJ6T_84870; homoserine O-succinyltransferase/O-acetyltransferase: BJ6T_02590.
5. O-Succinyl-L-homoserine <=> L-Cystathionine. Reaction R03260.
6. From the product of step 3: L-Homoserine <=> O-Phospho-L-homoserine. Reaction R01771.
7. O-Phospho-L-homoserine <=> L-Cystathionine. Reaction R13363.
8. L-Cystathionine <=> L-Homocysteine. L-Cystathionine + H2O <=> L-Homocysteine + Ammonia + Pyruvate (R01286, EC 4.4.1.13). Catalysed by cysteine-S-conjugate beta-lyase: BJ6T_53400.
9. L-Homocysteine <=> L-Methionine. 5-Methyltetrahydrofolate + L-Homocysteine <=> Tetrahydrofolate + L-Methionine (R00946, EC 2.1.1.13). Catalysed by 5-methyltetrahydrofolate--homocysteine methyltransferase: BJ6T_84290. Alternatively: 5-Methyltetrahydropteroyltri-L-glutamate + L-Homocysteine <=> Tetrahydropteroyltri-L-glutamate + L-Methionine (R04405, EC 2.1.1.14). Catalysed by 5-methyltetrahydropteroyltriglutamate--homocysteine methyltransferase: BJ6T_41330, BJ6T_63900, BJ6T_77870.

Pimeloyl-ACP biosynthesis, BioC-BioH pathway, malonyl-ACP => pimeloyl-ACP (module M00572, partly present):
1. Malonyl-[acyl-carrier protein] <=> Malonyl-[acp] methyl ester. Reaction R09543.
2. Malonyl-[acp] methyl ester <=> 3-Ketoglutaryl-[acp] methyl ester. Malonyl-[acp] methyl ester + Malonyl-[acyl-carrier protein] <=> 3-Ketoglutaryl-[acp] methyl ester + CO2 + Acyl-carrier protein (R10115, EC 2.3.1.41). Catalysed by 3-oxoacyl-[acyl-carrier-protein] synthase I: BJ6T_07740.
3. 3-Ketoglutaryl-[acp] methyl ester <=> 3-Hydroxyglutaryl-[acp] methyl ester. 3-Ketoglutaryl-[acp] methyl ester + NADPH + H+ <=> 3-Hydroxyglutaryl-[acp] methyl ester + NADP+ (R10116, EC 1.1.1.100). Catalysed by 3-oxoacyl-[acyl-carrier protein] reductase: BJ6T_29010, BJ6T_85650.
4. 3-Hydroxyglutaryl-[acp] methyl ester <=> Enoylglutaryl-[acp] methyl ester. 3-Hydroxyglutaryl-[acp] methyl ester <=> Enoylglutaryl-[acp] methyl ester + H2O (R10117, EC 4.2.1.59). Catalysed by 3-hydroxyacyl-[acyl-carrier-protein] dehydratase: BJ6T_60530.
5. Enoylglutaryl-[acp] methyl ester <=> Glutaryl-[acp] methyl ester. Enoylglutaryl-[acp] methyl ester + NADPH + H+ <=> Glutaryl-[acp] methyl ester + NADP+ (R10118, EC 1.3.1.10). Catalysed by enoyl-[acyl-carrier protein] reductase I: BJ6T_51530.
6. Glutaryl-[acp] methyl ester <=> 3-Ketopimeloyl-[acp] methyl ester. Glutaryl-[acp] methyl ester + Malonyl-[acyl-carrier protein] <=> 3-Ketopimeloyl-[acp] methyl ester + CO2 + Acyl-carrier protein (R10119, EC 2.3.1.41). Catalysed by 3-oxoacyl-[acyl-carrier-protein] synthase I: BJ6T_07740.
7. 3-Ketopimeloyl-[acp] methyl ester <=> 3-Hydroxypimeloyl-[acp] methyl ester. 3-Ketopimeloyl-[acp] methyl ester + NADPH + H+ <=> 3-Hydroxypimeloyl-[acp] methyl ester + NADP+ (R10120, EC 1.1.1.100). Catalysed by 3-oxoacyl-[acyl-carrier protein] reductase: BJ6T_29010, BJ6T_85650.
8. 3-Hydroxypimeloyl-[acp] methyl ester <=> Enoylpimeloyl-[acp] methyl ester. 3-Hydroxypimeloyl-[acp] methyl ester <=> Enoylpimeloyl-[acp] methyl ester + H2O (R10121, EC 4.2.1.59). Catalysed by 3-hydroxyacyl-[acyl-carrier-protein] dehydratase: BJ6T_60530.
9. Enoylpimeloyl-[acp] methyl ester <=> Pimeloyl-[acyl-carrier protein] methyl ester. Enoylpimeloyl-[acp] methyl ester + NADPH + H+ <=> Pimeloyl-[acyl-carrier protein] methyl ester + NADP+ (R10122, EC 1.3.1.10). Catalysed by enoyl-[acyl-carrier protein] reductase I: BJ6T_51530.
10. Pimeloyl-[acyl-carrier protein] methyl ester <=> Pimeloyl-[acyl-carrier protein]. Reaction R09725.

Tetrahydrofolate biosynthesis, GTP => THF (module M00126, partly present):
1. GTP <=> Formamidopyrimidine nucleoside triphosphate. Reaction R00428 (BJ6T_42280), as in step 1 of module M00988.
2. Formamidopyrimidine nucleoside triphosphate <=> 2,5-Diaminopyrimidine nucleoside triphosphate. Reaction R05046 (BJ6T_42280), as in step 2 of module M00988.
3. 2,5-Diaminopyrimidine nucleoside triphosphate <=> 2,5-Diamino-6-(5'-triphosphoryl-3',4'-trihydroxy-2'-oxopentyl)-amino-4-oxopyrimidine. Reaction R05048 (BJ6T_42280), as in step 3 of module M00988.
4. 2,5-Diamino-6-(5'-triphosphoryl-3',4'-trihydroxy-2'-oxopentyl)-amino-4-oxopyrimidine <=> 7,8-Dihydroneopterin 3'-triphosphate. Reaction R04639 (BJ6T_42280), as in step 4 of module M00988.
5. 7,8-Dihydroneopterin 3'-triphosphate <=> Dihydroneopterin phosphate. Reaction R04638.
6. Dihydroneopterin phosphate <=> 7,8-Dihydroneopterin. Reaction R04621.
- Alternative to steps 5-6: 7,8-Dihydroneopterin 3'-triphosphate <=> 7,8-Dihydroneopterin. 7,8-Dihydroneopterin 3'-triphosphate + 3 H2O <=> 7,8-Dihydroneopterin + 3 Orthophosphate (R04620, EC 3.1.3.1). Catalysed by alkaline phosphatase: BJ6T_04940.
7. 7,8-Dihydroneopterin <=> 6-(Hydroxymethyl)-7,8-dihydropterin. 7,8-Dihydroneopterin <=> Glycolaldehyde + 6-(Hydroxymethyl)-7,8-dihydropterin (R03504, EC 4.1.2.25). Catalysed by 7,8-dihydroneopterin aldolase/epimerase/oxygenase: BJ6T_67060.
8. 6-(Hydroxymethyl)-7,8-dihydropterin <=> 6-Hydroxymethyl-7,8-dihydropterin diphosphate. Reaction R03503.
9. From the product of step 7: 6-(Hydroxymethyl)-7,8-dihydropterin <=> Dihydropteroate. Reaction R03066.
10. From the product of step 8: 6-Hydroxymethyl-7,8-dihydropterin diphosphate <=> Dihydropteroate. Reaction R03067.
11. Dihydropteroate <=> Dihydrofolate. ATP + Dihydropteroate + L-Glutamate <=> ADP + Orthophosphate + Dihydrofolate (R02237, EC 6.3.2.12, 6.3.2.17). Catalysed by dihydrofolate synthase / folylpolyglutamate synthase: BJ6T_07450.
12. Dihydrofolate <=> Tetrahydrofolate. Reaction R00936 or R00939.

Formaldehyde assimilation, serine pathway (module M00346, partly present):
1. Glycine <=> L-Serine. Reaction R00945 (BJ6T_46770), as in step 6 of module M00532.
2. L-Serine <=> Hydroxypyruvate. Reaction R00588 (BJ6T_03300, BJ6T_36640, BJ6T_36660), as in step 7 of module M00532.
3. Hydroxypyruvate <=> D-Glycerate. Reaction R01388 (BJ6T_07700, BJ6T_22390, BJ6T_27120), as in step 8 of module M00532.
4. D-Glycerate <=> 2-Phospho-D-glycerate. D-Glycerate + ATP <=> 2-Phospho-D-glycerate + ADP (R08572, EC 2.7.1.165). Catalysed by glycerate 2-kinase: BJ6T_84520.
5. 2-Phospho-D-glycerate <=> Phosphoenolpyruvate. Reaction R00658 (BJ6T_49200), as in step 9 of module M00001.
6. Phosphoenolpyruvate <=> Oxaloacetate. Orthophosphate + Oxaloacetate <=> H2O + Phosphoenolpyruvate + CO2 (R00345, EC 4.1.1.31). Catalysed by phosphoenolpyruvate carboxylase: BJ6T_68100.
7. Oxaloacetate <=> (S)-Malate. Reaction R00342 (BJ6T_04250), as in step 10 of module M00009.
8. (S)-Malate <=> L-Malyl-CoA. Reaction R01256.
9. L-Malyl-CoA <=> Glyoxylate. Reaction R00473.
10. Glyoxylate <=> Glycine. Reaction R00588 (BJ6T_03300, BJ6T_36640, BJ6T_36660), as in step 7 of module M00532.

Leucine degradation, leucine => acetoacetate + acetyl-CoA (module M00036, partly present):
1. L-Leucine <=> 4-Methyl-2-oxopentanoate. L-Leucine + 2-Oxoglutarate <=> 4-Methyl-2-oxopentanoate + L-Glutamate (R01090, EC 2.6.1.42). Catalysed by branched-chain amino acid aminotransferase: BJ6T_02480, BJ6T_18310.
2. 4-Methyl-2-oxopentanoate + Enzyme N6-(lipoyl)lysine => [Dihydrolipoyllysine-residue (2-methylpropanoyl)transferase] S-(3-methylbutanoyl)dihydrolipoyllysine. Reaction R07601 then R07602.
3. [Dihydrolipoyllysine-residue (2-methylpropanoyl)transferase] S-(3-methylbutanoyl)dihydrolipoyllysine <=> 3-Methylbutanoyl-CoA + Enzyme N6-(dihydrolipoyl)lysine. Reaction R04097.
4. Enzyme N6-(dihydrolipoyl)lysine <=> Enzyme N6-(lipoyl)lysine. Reaction R07618 (BJ6T_04180, BJ6T_49340), as in step 6 of module M00009.
5. From the product of step 3: 3-Methylbutanoyl-CoA <=> 3-Methylcrotonyl-CoA. 3-Methylbutanoyl-CoA + FAD <=> 3-Methylcrotonyl-CoA + FADH2 (R04095, EC 1.3.8.7). Catalysed by acyl-CoA dehydrogenase: BJ6T_01530, BJ6T_09780, BJ6T_26260, BJ6T_43610, BJ6T_62040.
6. 3-Methylcrotonyl-CoA <=> 3-Methylglutaconyl-CoA. ATP + 3-Methylcrotonyl-CoA + HCO3- <=> ADP + Orthophosphate + 3-Methylglutaconyl-CoA (R04138, EC 6.4.1.4). Catalysed by 3-methylcrotonyl-CoA carboxylase beta subunit: BJ6T_53670.
7. 3-Methylglutaconyl-CoA <=> (S)-3-Hydroxy-3-methylglutaryl-CoA. (S)-3-Hydroxy-3-methylglutaryl-CoA <=> 3-Methylglutaconyl-CoA + H2O (R02085, EC 4.2.1.18). Catalysed by methylglutaconyl-CoA hydratase: BJ6T_01290.
8. (S)-3-Hydroxy-3-methylglutaryl-CoA <=> Acetoacetate. (S)-3-Hydroxy-3-methylglutaryl-CoA <=> Acetyl-CoA + Acetoacetate (R01360, EC 4.1.3.4). Catalysed by hydroxymethylglutaryl-CoA lyase: BJ6T_53650, BJ6T_71570.

Ubiquinone biosynthesis, prokaryotes, chorismate (+ polyprenyl-PP) => ubiquinol (module M00117, partly present):
1. Chorismate <=> 4-Hydroxybenzoate. Reaction R01302.
2. 4-Hydroxybenzoate + all-trans-Polyprenyl diphosphate <=> 4-Hydroxy-3-polyprenylbenzoate. all-trans-Polyprenyl diphosphate + 4-Hydroxybenzoate <=> 4-Hydroxy-3-polyprenylbenzoate + Diphosphate (R05000, EC 2.5.1.39). Catalysed by 4-hydroxybenzoate polyprenyltransferase: BJ6T_17730.
3. 4-Hydroxy-3-polyprenylbenzoate <=> 2-Polyprenylphenol. 2-Polyprenylphenol + CO2 <=> 4-Hydroxy-3-polyprenylbenzoate (R04985, EC 4.1.1.98). Catalysed by flavin prenyltransferase: BJ6T_62000.
4. 2-Polyprenylphenol <=> 2-Polyprenyl-6-hydroxyphenol. Reaction R08768.
5. 2-Polyprenyl-6-hydroxyphenol <=> 2-Polyprenyl-6-methoxyphenol. 2-Polyprenyl-6-hydroxyphenol + S-Adenosyl-L-methionine <=> 2-Polyprenyl-6-methoxyphenol + S-Adenosyl-L-homocysteine (R08769, EC 2.1.1.222). Catalysed by 2-polyprenyl-6-hydroxyphenyl methylase / 3-demethylubiquinone-9 3-methyltransferase: BJ6T_02250.
6. 2-Polyprenyl-6-methoxyphenol <=> 2-Methoxy-6-all-trans-polyprenyl-1,4-benzoquinol. 2-Polyprenyl-6-methoxyphenol + Oxygen <=> 2-Methoxy-6-all-trans-polyprenyl-1,4-benzoquinol + H2O (R12658, EC 1.14.13.-). Catalysed by 2-octaprenyl-6-methoxyphenol hydroxylase: BJ6T_05730, BJ6T_50970.
7. 2-Methoxy-6-all-trans-polyprenyl-1,4-benzoquinol <=> 5-Methoxy-2-methyl-3-(all-trans-polyprenyl)benzene-1,4-diol. S-Adenosyl-L-methionine + 2-Methoxy-6-all-trans-polyprenyl-1,4-benzoquinol <=> S-Adenosyl-L-homocysteine + 5-Methoxy-2-methyl-3-(all-trans-polyprenyl)benzene-1,4-diol (R09737, EC 2.1.1.201). Catalysed by demethylmenaquinone methyltransferase / 2-methoxy-6-polyprenyl-1,4-benzoquinol methylase: BJ6T_07610.
8. 5-Methoxy-2-methyl-3-(all-trans-polyprenyl)benzene-1,4-diol <=> 3-Demethylubiquinol. Reaction R12067.
9. 3-Demethylubiquinol <=> Ubiquinol. S-Adenosyl-L-methionine + 3-Demethylubiquinol <=> S-Adenosyl-L-homocysteine + Ubiquinol (R12657, EC 2.1.1.64). Catalysed by 2-polyprenyl-6-hydroxyphenyl methylase / 3-demethylubiquinone-9 3-methyltransferase: BJ6T_02250.

Phenylacetate degradation, phenylaxetate => acetyl-CoA/succinyl-CoA (module M00878, partly present):
1. Phenylacetic acid <=> Phenylacetyl-CoA. ATP + Phenylacetic acid + CoA <=> AMP + Diphosphate + Phenylacetyl-CoA (R02539, EC 6.2.1.30). Catalysed by phenylacetate-CoA ligase: BJ6T_68690.
2. Phenylacetyl-CoA <=> 2-(1,2-Epoxy-1,2-dihydrophenyl)acetyl-CoA. Reaction R09838.
3. 2-(1,2-Epoxy-1,2-dihydrophenyl)acetyl-CoA <=> 2-Oxepin-2(3H)-ylideneacetyl-CoA (R09837, EC 5.3.3.18). Catalysed by 2-(1,2-epoxy-1,2-dihydrophenyl)acetyl-CoA isomerase: BJ6T_01570.
4. 2-Oxepin-2(3H)-ylideneacetyl-CoA <=> 3-Oxo-5,6-dehydrosuberyl-CoA semialdehyde. Reaction R09836.
5. 3-Oxo-5,6-dehydrosuberyl-CoA semialdehyde <=> 3-Oxo-5,6-dehydrosuberyl-CoA. Reaction R09820.
6. 3-Oxo-5,6-dehydrosuberyl-CoA <=> 5-Carboxy-2-pentenoyl-CoA. 3-Oxo-5,6-dehydrosuberyl-CoA + CoA <=> 5-Carboxy-2-pentenoyl-CoA + Acetyl-CoA (R09839, EC 2.3.1.223). Catalysed by 2-(1,2-epoxy-1,2-dihydrophenyl)acetyl-CoA isomerase: BJ6T_01570.
7. 5-Carboxy-2-pentenoyl-CoA <=> (3S)-3-Hydroxyadipyl-CoA. 5-Carboxy-2-pentenoyl-CoA + H2O <=> (3S)-3-Hydroxyadipyl-CoA (R06942, EC 4.2.1.17). Catalysed by enoyl-CoA hydratase: BJ6T_67310; 3-hydroxyacyl-CoA dehydrogenase / enoyl-CoA hydratase / 3-hydroxybutyryl-CoA epimerase: BJ6T_74090, BJ6T_87130.
8. (3S)-3-Hydroxyadipyl-CoA <=> 3-Oxoadipyl-CoA. (3S)-3-Hydroxyadipyl-CoA + NAD+ <=> 3-Oxoadipyl-CoA + NADH + H+ (R06941, EC 1.1.1.157, 1.1.1.35). Catalysed by 3-hydroxybutyryl-CoA dehydrogenase: BJ6T_14820; 3-hydroxyacyl-CoA dehydrogenase / enoyl-CoA hydratase / 3-hydroxybutyryl-CoA epimerase: BJ6T_74090, BJ6T_87130.
9. 3-Oxoadipyl-CoA <=> Succinyl-CoA. Reaction R00829.

Pyrimidine ribonucleotide biosynthesis, UMP => UDP/UTP,CDP/CTP (module M00052, partly present):
1. UMP <=> UDP. Reaction R00158.
2. UDP <=> UTP. ATP + UDP <=> ADP + UTP (R00156, EC 2.7.4.6). Catalysed by nucleoside-diphosphate kinase: BJ6T_56970.
3. UTP <=> CTP. ATP + UTP + Ammonia <=> ADP + Orthophosphate + CTP (R00571, EC 6.3.4.2). Catalysed by CTP synthase: BJ6T_49030. Alternatively: ATP + UTP + L-Glutamine + H2O <=> ADP + Orthophosphate + CTP + L-Glutamate (R00573, EC 6.3.4.2). Catalysed by CTP synthase: BJ6T_49030.
4. CTP <=> CDP. ATP + CDP <=> ADP + CTP (R00570, EC 2.7.4.6). Catalysed by nucleoside-diphosphate kinase: BJ6T_56970.

ADP-LDmanHep biosynthesis, sedoheptulose-7P => ADP-LDmanHep (module M00064, partly present):
1. Sedoheptulose 7-phosphate <=> D-glycero-beta-D-manno-Heptose 7-phosphate. Reaction R05645.
2. D-glycero-beta-D-manno-Heptose 7-phosphate <=> D-glycero-beta-D-manno-Heptose 1,7-bisphosphate. ATP + D-glycero-beta-D-manno-Heptose 7-phosphate <=> ADP + D-glycero-beta-D-manno-Heptose 1,7-bisphosphate (R05646, EC 2.7.1.167). Catalysed by D-beta-D-heptose 7-phosphate kinase / D-beta-D-heptose 1-phosphate adenosyltransferase: BJ6T_37790.
3. D-glycero-beta-D-manno-Heptose 1,7-bisphosphate <=> D-glycero-beta-D-manno-Heptose 1-phosphate. D-glycero-beta-D-manno-Heptose 1,7-bisphosphate + H2O <=> D-glycero-beta-D-manno-Heptose 1-phosphate + Orthophosphate (R05647, EC 3.1.3.82). Catalysed by D-glycero-D-manno-heptose 1,7-bisphosphate phosphatase: BJ6T_37150.
4. D-glycero-beta-D-manno-Heptose 1-phosphate <=> ADP-D-glycero-beta-D-manno-heptose. ATP + D-glycero-beta-D-manno-Heptose 1-phosphate <=> Diphosphate + ADP-D-glycero-beta-D-manno-heptose (R05644, EC 2.7.7.70). Catalysed by D-beta-D-heptose 7-phosphate kinase / D-beta-D-heptose 1-phosphate adenosyltransferase: BJ6T_37790.
5. ADP-D-glycero-beta-D-manno-heptose <=> ADP-L-glycero-beta-D-manno-heptose (R05176, EC 5.1.3.20). Catalysed by ADP-L-glycero-D-manno-heptose 6-epimerase: BJ6T_37780.

Purine degradation, xanthine => urea (module M00546, partly present):
1. Xanthine <=> Urate. Reaction R02103 (BJ6T_65780, BJ6T_76300, BJ6T_65770, BJ6T_76310, BJ6T_63690, BJ6T_65760, BJ6T_76320), as in step 7 of module M00958.
2. Urate <=> 5-Hydroxyisourate. Urate + NADH + H+ + Oxygen <=> 5-Hydroxyisourate + NAD+ + H2O (R09514, EC 1.14.13.113). Catalysed by FAD-dependent urate hydroxylase: BJ6T_64560.
3. 5-Hydroxyisourate <=> 5-Hydroxy-2-oxo-4-ureido-2,5-dihydro-1H-imidazole-5-carboxylate. Reaction R06601.
4. 5-Hydroxy-2-oxo-4-ureido-2,5-dihydro-1H-imidazole-5-carboxylate <=> (S)-Allantoin. 5-Hydroxy-2-oxo-4-ureido-2,5-dihydro-1H-imidazole-5-carboxylate <=> (S)-Allantoin + CO2 (R06604, EC 4.1.1.97). Catalysed by 2-oxo-4-hydroxy-4-carboxy-5-ureidoimidazoline decarboxylase: BJ6T_35460.
5. (S)-Allantoin <=> Allantoate. (S)-Allantoin + H2O <=> Allantoate (R02425, EC 3.5.2.5). Catalysed by allantoinase: BJ6T_15760, BJ6T_35450.
6. Allantoate <=> Urea. Reaction R02422.

Ketone body biosynthesis, acetyl-CoA => acetoacetate/3-hydroxybutyrate/acetone (module M00088, partly present):
1. Acetyl-CoA <=> Acetoacetyl-CoA. Reaction R00238 (BJ6T_02450, BJ6T_15350, BJ6T_19080, BJ6T_35290, BJ6T_44530, BJ6T_58870, BJ6T_59120, BJ6T_68310, BJ6T_74100, BJ6T_84410, BJ6T_87120), as in step 28 of module M00087.
2. Acetoacetyl-CoA + Acetyl-CoA <=> (S)-3-Hydroxy-3-methylglutaryl-CoA. Reaction R01978.
3. (S)-3-Hydroxy-3-methylglutaryl-CoA <=> Acetoacetate + Acetyl-CoA. Reaction R01360 (BJ6T_53650, BJ6T_71570), as in step 8 of module M00036.
4. Acetoacetate <=> (R)-3-Hydroxybutanoate. (R)-3-Hydroxybutanoate + NAD+ <=> Acetoacetate + NADH + H+ (R01361, EC 1.1.1.30). Catalysed by 3-hydroxybutyrate dehydrogenase: BJ6T_62620.
5. From the product of step 3: Acetoacetate <=> Acetone. Acetoacetate <=> Acetone + CO2 (R01366, EC 4.1.1.4). Catalysed by acetoacetate decarboxylase: BJ6T_58910, BJ6T_62570.

Ornithine-ammonia cycle (module M00978, partly present):
1. Ammonia <=> L-Glutamine. ATP + L-Glutamate + Ammonia <=> ADP + Orthophosphate + L-Glutamine (R00253, EC 6.3.1.2). Catalysed by glutamine synthetase: BJ6T_10970, BJ6T_20770, BJ6T_47380, BJ6T_48760, BJ6T_56300, BJ6T_77720.
2. L-Glutamine <=> Carbamoyl phosphate. 2 ATP + L-Glutamine + HCO3- + H2O <=> 2 ADP + Orthophosphate + L-Glutamate + Carbamoyl phosphate (R00575, EC 6.3.5.5). Catalysed by carbamoyl-phosphate synthase large subunit: BJ6T_19350; carbamoyl-phosphate synthase small subunit: BJ6T_19410.
3. Carbamoyl phosphate <=> L-Citrulline. Reaction R01398.
4. L-Citrulline <=> N-(L-Arginino)succinate. ATP + L-Citrulline + L-Aspartate <=> AMP + Diphosphate + N-(L-Arginino)succinate (R01954, EC 6.3.4.5). Catalysed by argininosuccinate synthase: BJ6T_04950.
5. N-(L-Arginino)succinate <=> L-Arginine. N-(L-Arginino)succinate <=> Fumarate + L-Arginine (R01086, EC 4.3.2.1). Catalysed by argininosuccinate lyase: BJ6T_14850.
6. L-Arginine <=> CO2 + Ammonia. Reaction R13308.

GABA (gamma-Aminobutyrate) shunt (module M00027, partly present):
1. L-Glutamate <=> 4-Aminobutanoate. Reaction R00261.
2. 4-Aminobutanoate <=> Succinate semialdehyde. 4-Aminobutanoate + Pyruvate <=> Succinate semialdehyde + L-Alanine (R10178, EC 2.6.1.96). Catalysed by 4-aminobutyrate---pyruvate transaminase: BJ6T_56750, BJ6T_81330.
3. Succinate semialdehyde <=> Succinate. Succinate semialdehyde + NAD+ + H2O <=> Succinate + NADH + H+ (R00713, EC 1.2.1.16). Catalysed by succinate-semialdehyde dehydrogenase / glutarate-semialdehyde dehydrogenase: BJ6T_08130, BJ6T_41090, BJ6T_60920, BJ6T_64680. Alternatively: Succinate semialdehyde + NADP+ + H2O <=> Succinate + NADPH + H+ (R00714, EC 1.2.1.16, 1.2.1.79). Catalysed by succinate-semialdehyde dehydrogenase / glutarate-semialdehyde dehydrogenase: BJ6T_08130, BJ6T_41090, BJ6T_60920, BJ6T_64680.

Methionine degradation (module M00035, partly present):
1. L-Methionine <=> S-Adenosyl-L-methionine. Orthophosphate + Diphosphate + S-Adenosyl-L-methionine <=> ATP + L-Methionine + H2O (R00177, EC 2.5.1.6). Catalysed by S-adenosylmethionine synthetase: BJ6T_37580.
2. S-Adenosyl-L-methionine <=> S-Adenosyl-L-homocysteine. S-Adenosyl-L-methionine + DNA cytosine <=> S-Adenosyl-L-homocysteine + 5-Methylcytosine in DNA (R04858, EC 2.1.1.37). Catalysed by DNA (cytosine-5)-methyltransferase 1: BJ6T_82350.
3. S-Adenosyl-L-homocysteine <=> L-Homocysteine. S-Adenosyl-L-homocysteine + H2O <=> Adenosine + L-Homocysteine (R00192, EC 3.13.2.1). Catalysed by adenosylhomocysteinase: BJ6T_37590.
4. L-Serine + L-Homocysteine <=> L-Cystathionine. Reaction R01290.

NAD biosynthesis, aspartate => quinolinate => NAD (module M00115, partly present):
1. L-Aspartate <=> Iminoaspartate. L-Aspartate + Oxygen <=> Iminoaspartate + Hydrogen peroxide (R00481, EC 1.4.3.16). Catalysed by L-aspartate oxidase: BJ6T_72780.
2. Iminoaspartate <=> Quinolinate. Reaction R04292.
3. Quinolinate <=> Nicotinate D-ribonucleotide. Nicotinate D-ribonucleotide + Diphosphate + CO2 <=> Quinolinate + 5-Phospho-alpha-D-ribose 1-diphosphate (R03348, EC 2.4.2.19). Catalysed by nicotinate-nucleotide pyrophosphorylase (carboxylating): BJ6T_72790.
4. Nicotinate D-ribonucleotide <=> Deamino-NAD+. Reaction R03005.
5. Deamino-NAD+ <=> NAD+. ATP + Deamino-NAD+ + L-Glutamine + H2O <=> AMP + Diphosphate + NAD+ + L-Glutamate (R00257, EC 6.3.5.1). Catalysed by NAD+ synthase (glutamine-hydrolysing): BJ6T_51370.

C4-dicarboxylic acid cycle, phosphoenolpyruvate carboxykinase type (module M00170, partly present):
1. Phosphoenolpyruvate <=> Oxaloacetate. Reaction R00345 (BJ6T_68100), as in step 6 of module M00346.
2. Oxaloacetate <=> L-Aspartate. L-Aspartate + 2-Oxoglutarate <=> Oxaloacetate + L-Glutamate (R00355, EC 2.6.1.1). Catalysed by aspartate aminotransferase: BJ6T_18880, BJ6T_25950.
3. L-Aspartate <=> Oxaloacetate. Reaction R00355 (BJ6T_18880, BJ6T_25950), as in step 2 of module M00170.
4. Oxaloacetate <=> Phosphoenolpyruvate. ATP + Oxaloacetate <=> ADP + Phosphoenolpyruvate + CO2 (R00341, EC 4.1.1.49). Catalysed by phosphoenolpyruvate carboxykinase (ATP): BJ6T_87230.

GABA biosynthesis, eukaryotes, putrescine => GABA (module M00135, partly present):
1. Putrescine <=> N-Acetylputrescine. Reaction R01156.
2. N-Acetylputrescine <=> N4-Acetylaminobutanal. N-Acetylputrescine + H2O + Oxygen <=> N4-Acetylaminobutanal + Ammonia + Hydrogen peroxide (R04025, EC 1.4.3.4). Catalysed by monoamine oxidase: BJ6T_05110, BJ6T_16630.
3. N4-Acetylaminobutanal <=> 4-Acetamidobutanoate. N4-Acetylaminobutanal + NAD+ + H2O <=> 4-Acetamidobutanoate + NADH + H+ (R05050, EC 1.2.1.3). Catalysed by aldehyde dehydrogenase (NAD+): BJ6T_16890, BJ6T_39500, BJ6T_60890, BJ6T_69460.
4. 4-Acetamidobutanoate <=> 4-Aminobutanoate. Reaction R01987.

Glycogen degradation, glycogen => glucose-6P (module M00855, partly present):
1. Starch <=> D-Glucose 1-phosphate. Starch + Orthophosphate <=> Amylose + D-Glucose 1-phosphate (R02111, EC 2.4.1.1). Catalysed by glycogen phosphorylase: BJ6T_87210.
2. D-Glucose 1-phosphate <=> D-Glucose 6-phosphate (R08639, EC 5.4.2.2). Catalysed by phosphoglucomutase: BJ6T_74470; phosphomannomutase / phosphoglucomutase: BJ6T_11890.

Dimethylsulfoniopropionate (DMSP) degradation, demethylation pathway, DMSP => methanethiol (module M00990, partly present):
1. S,S-Dimethyl-beta-propiothetin <=> 3-(Methylthio)propanoate. Reaction R10333.
2. 3-(Methylthio)propanoate <=> 3-(Methylthio)propanoyl-CoA. ATP + 3-(Methylthio)propanoate + CoA <=> AMP + Diphosphate + 3-(Methylthio)propanoyl-CoA (R10820, EC 6.2.1.44). Catalysed by 3-(methylthio)propionyl---CoA ligase: BJ6T_52180, BJ6T_71840.
3. 3-(Methylthio)propanoyl-CoA <=> 3-(Methylthio)acryloyl-CoA. 3-(Methylthio)propanoyl-CoA + Acceptor <=> 3-(Methylthio)acryloyl-CoA + Reduced acceptor (R11130, EC 1.3.99.41). Catalysed by 3-(methylsulfanyl)propanoyl-CoA dehydrogenase: BJ6T_87110.
4. 3-(Methylthio)acryloyl-CoA <=> Methanethiol + Acetaldehyde. Reaction R10936.

UDP-MurNAc biosynthesis, anhMurNAc => UDP-MurNAc (module M00996, partly present):
1. 1,6-Anhydro-N-acetyl-beta-muramate <=> N-Acetylmuramic acid 6-phosphate. Reaction R12755.
2. N-Acetylmuramic acid 6-phosphate <=> N-Acetylmuramate. Reaction R11785.
3. N-Acetylmuramate <=> N-Acetylmuramic acid alpha-1-phosphate. N-Acetylmuramate + ATP <=> N-Acetylmuramic acid alpha-1-phosphate + ADP (R11024, EC 2.7.1.221). Catalysed by N-acetylmuramate 1-kinase: BJ6T_07520.
4. N-Acetylmuramic acid alpha-1-phosphate <=> UDP-N-acetylmuramate. N-Acetylmuramic acid alpha-1-phosphate + UTP <=> UDP-N-acetylmuramate + Diphosphate (R11025, EC 2.7.7.99). Catalysed by N-acetyl-alpha-D-muramate 1-phosphate uridylyltransferase: BJ6T_07500.

Further reactions:
- Acetyl-CoA <=> Malonyl-CoA. ATP + Acetyl-CoA + HCO3- <=> ADP + Orthophosphate + Malonyl-CoA (R00742, EC 6.4.1.2). Catalysed by acetyl-CoA carboxylase, biotin carboxylase subunit: BJ6T_55200; acetyl-CoA carboxylase carboxyl transferase subunit alpha: BJ6T_02050; acetyl-CoA carboxylase carboxyl transferase subunit beta: BJ6T_07440; acetyl-CoA carboxylase biotin carboxyl carrier protein: BJ6T_55190.
- 3-Oxopropanoate <=> 3-Hydroxypropanoate. 3-Hydroxypropanoate + NADP+ <=> 3-Oxopropanoate + NADPH + H+ (R09289, EC 1.1.1.-). Catalysed by 3-hydroxy acid dehydrogenase / malonic semialdehyde reductase: BJ6T_64100.
